NP_bin_63_pep (JianfengLiu1/Biohydrogen_GEMs_iMeta): Vitamins and Cofactor Biosynthesis
Organism: an organism or community that the file does not name
3 reactions and 1 gene.
The model file names no subsystems; reactions are grouped by the subsystem or pathway that their identifiers have in BiGG, VMH, KEGG or MetaCyc, so a group may be only a fragment of its pathway.

1. Hydroxymethylpyrimidine kinase (CTP) (HMPK2)
   4-Amino-5-hydroxymethyl-2-methylpyrimidine + CTP -> 4-Amino-2-methyl-5-phosphomethylpyrimidine + CDP + H+  (cytosol)
   Genes: NP_bin_63_GM000103

2. Hydroxymethylpyrimidine kinase (UTP) (HMPK3)
   4-Amino-5-hydroxymethyl-2-methylpyrimidine + UTP -> 4-Amino-2-methyl-5-phosphomethylpyrimidine + H+ + UDP  (cytosol)
   Genes: NP_bin_63_GM000103

3. Hydroxymethylpyrimidine kinase (GTP) (HMPK4)
   4-Amino-5-hydroxymethyl-2-methylpyrimidine + GTP -> 4-Amino-2-methyl-5-phosphomethylpyrimidine + GDP + H+  (cytosol)
   Genes: NP_bin_63_GM000103